Fatty Acid Degradation in Phocaeicola vulgatus ATCC 8482
Subsystem of . (ModelSEED/MicrobiomeNotebooks), a genome-scale metabolic model of Phocaeicola vulgatus ATCC 8482. It holds 8 reactions and 1 gene.
The model file names no subsystems; reactions are grouped by the subsystem or pathway that their identifiers have in BiGG, VMH, KEGG or MetaCyc, so a group may be only a fragment of its pathway.

1. Octanoyl-CoA:oxygen 2-oxidoreductase, EC 1.3.3.6, 1.3.99.-, 1.3.99.13
   FAD + H+ + Octanoyl-CoA ⇌ FADH2 + (2E)-Octenoyl-CoA  (cytosol)
   Genes: FDDJJK_01725

2. Lauroyl-CoA:(acceptor) 2,3-oxidoreductase, EC 1.3.3.6, 1.3.99.-, 1.3.99.13
   FAD + H+ + Lauroyl-CoA ⇌ FADH2 + (2E)-Dodecenoyl-CoA  (cytosol)
   Genes: FDDJJK_01725

3. Decanoyl-CoA:(acceptor) 2,3-oxidoreductase, EC 1.3.3.6, 1.3.99.-, 1.3.99.13
   FAD + H+ + Decanoyl-CoA ⇌ FADH2 + (2E)-Decenoyl-CoA  (cytosol)
   Genes: FDDJJK_01725

4. Glutaryl-CoA:(acceptor) 2,3-oxidoreductase (decarboxylating), EC 1.3.99.7
   FAD + H+ + Glutaryl-CoA → CO2 + Crotonyl-CoA + FADH2  (cytosol)
   Genes: FDDJJK_01725

5. Butanoyl-CoA:oxygen 2-oxidoreductase, EC 1.3.3.6, 1.3.8.1, 1.3.99.-
   Crotonyl-CoA + FADH2 → FAD + H+ + Butyryl-CoA  (cytosol)
   Genes: FDDJJK_01725

6. Tetradecanoyl-CoA:(acceptor) 2,3-oxidoreductase, EC 1.3.3.6, 1.3.99.-, 1.3.99.13
   FAD + H+ + Myristoyl-CoA ⇌ FADH2 + (2E)-Tetradecenoyl-CoA  (cytosol)
   Genes: FDDJJK_01725

7. Palmitoyl-CoA:oxygen 2-oxidoreductase, EC 1.3.3.6, 1.3.8.9, 1.3.99.-
   FAD + H+ + Palmitoyl-CoA ⇌ FADH2 + (2E)-Hexadecenoyl-CoA  (cytosol)
   Genes: FDDJJK_01725

8. Hexanoyl-CoA:(acceptor) 2,3-oxidoreductase, EC 1.3.3.6, 1.3.8.1, 1.3.99.-
   FAD + H+ + Hexanoyl-CoA ⇌ FADH2 + (2E)-Hexenoyl-CoA  (cytosol)
   Genes: FDDJJK_01725